Terpenoid backbone biosynthesis in Monoglobus pectinilyticus
Subsystem of 1981510.4 (emmamglass/ProbioticsAndWomensHealth), a genome-scale metabolic model of Monoglobus pectinilyticus. It holds 11 reactions and 9 genes.
The model file names no subsystems; reactions are grouped by the subsystem or pathway that their identifiers have in BiGG, VMH, KEGG or MetaCyc, so a group may be only a fragment of its pathway.
The model names genes by KEGG entries, such as cpro:CPRO_15600. These are probably homologs, not this organism's own genes.

- 2-C-methyl-D-erythritol2-4-cyclodiphosphate + 2 H+ + 2 Reducedferredoxin ⇌ 1-Hydroxy-2-methyl-2-butenyl 4-diphosphate + H2O + 2 Oxidizedferredoxin in the cytosol. (E)-4-hydroxy-3-methylbut-2-en-1-yl-diphosphate:oxidized ferredoxin (EC 1.17.7.1), encoded by cpro:CPRO_15600.
- NADH + H+ + 1-Hydroxy-2-methyl-2-butenyl 4-diphosphate → DMAPP + H2O + NAD in the cytosol. (E)-4-hydroxy-3-methylbut-2-en-1-yl diphosphate reductase (EC 1.17.1.2), encoded by ccoh:SAMEA4530647_1133.
- Isopentenyldiphosphate + DMAPP → PPi + H+ + Geranyldiphosphate in the cytosol. (2E,6E)-farnesyl diphosphate synthetase (EC 2.5.1.1), encoded by rbp:B6259_03965.
- Geranyldiphosphate + Isopentenyldiphosphate → PPi + H+ + Farnesyldiphosphate in the cytosol. (2E,6E)-farnesyl diphosphate synthase (EC 2.5.1.10), encoded by rbp:B6259_03965.
- Farnesyldiphosphate + 4 Isopentenyldiphosphate → all-trans-Heptaprenyl diphosphate + 4 PPi + 4 H+ in the cytosol. Heppp Synthase (EC 2.5.1.30), encoded by psor:RSJ16_02225.
- Isopentenyldiphosphate + Farnesyldiphosphate → Geranylgeranyl diphosphate + PPi + H+ in the cytosol. Trans,Trans-Farnesyl-Diphosphate:Isopentenyl-Diphosphate Farnesyltranstransferase (EC 2.5.1.29), encoded by rbp:B6259_03965.
- NADPH + H+ + 1-Hydroxy-2-methyl-2-butenyl 4-diphosphate → H2O + NADP + Isopentenyldiphosphate in the cytosol. (E)-4-hydroxy-3-methylbut-2-en-1-yl diphosphate reductase (EC 1.17.1.2), encoded by ccoh:SAMEA4530647_1133.
- 7 Isopentenyldiphosphate + trans,trans,cis-Geranylgeranyl diphosphate → Bactoprenyl diphosphate + 7 PPi + 7 H+ in the cytosol. Di-Trans,Poly-Cis-Decaprenyl-Diphosphate:Isopentenyl-Diphosphate (EC 2.5.1.31), encoded by hsc:HVS_06455.
- CMP + 2-C-methyl-D-erythritol2-4-cyclodiphosphate → 2-phospho-4--cytidine5-diphospho-2-C-methyl-D-erythritol in the cytosol. 2-C-methyl-D-erythritol 2,4-cyclodiphosphate synthase (EC 4.6.1.12), encoded by cazo:G3A45_07640.
- 4--cytidine5-diphospho-2-C-methyl-D-erythritol + ATP ⇌ ADP + H+ + 2-phospho-4--cytidine5-diphospho-2-C-methyl-D-erythritol in the cytosol. Cdp-Me Kinase (EC 2.7.1.148), encoded by rgn:RGna_09940.
- 2-C-methyl-D-erythritol4-phosphate + NADP ⇌ NADPH + H+ + 1-deoxy-D-xylulose5-phosphate in the cytosol. 1-Deoxy-D-xylulose-5-phosphate isomeroreductase (EC 1.1.1.267), encoded by cazo:G3A45_01840 or psim:KR76_10670.

Genes: hsc:HVS_06455, cpro:CPRO_15600, cazo:G3A45_07640, psor:RSJ16_02225, cazo:G3A45_01840, psim:KR76_10670, rgn:RGna_09940, ccoh:SAMEA4530647_1133, rbp:B6259_03965